A KEGG organism pathway
Organism: Lactobacillus acidophilus FSI4 (Prokaryotes > Bacteria > Bacilli > Lactobacillus)
Derived from the reference map by orthology, which does not show that the pathway is active here.

## Interactions and regulation (reference wiring, genes placed by orthology)
  Key: -> activation, -| inhibition, => induced expression, =| repressed expression, --- binding, -+- dissociation, ..> indirect effect, -/- lost interaction, ... state change.
  Orthophosphate is linked to the complex of SD55_0360 [pstA] + SD55_0359 [pstC] + SD55_0358 [pstS] (relation type not given)
  Orthophosphoric monoester is linked to SD55_0149 [phnC] (relation type not given)
  L-Aspartate/L-Glutamate/L-Glutamine is linked to the complex of glnH1/glnH2 + glnM/glnP2 + glnQ2 (relation type not given)
  Spermidine/Putrescine is linked to the complex of potA + potB + potC + potD (relation type not given)
  L-Arginine/L-Lysine/L-Histidine is linked to the complex of glnP1 + glnQ1 (relation type not given)
  Galactose oligosaccharide/Cyclomaltodextrin/Maltodextrin is linked to the complex of SD55_1856 [ganQ] + SD55_1857 [ganP] + SD55_1858 [cycB] (relation type not given)
  L-Lysine is linked to the complex of SD55_0110 [lysY] + SD55_0111 [lysX1] (relation type not given)
  Melibiose/Raffinose/Isomaltotriose is linked to the complex of SD55_1422 [msmG] + SD55_1423 [msmF] + SD55_1424 [msmE] (relation type not given)
  D-Methionine is linked to the complex of SD55_0926 [metN] + SD55_0927 [metI] (relation type not given)
  Oligopeptide is linked to the complex of oppF1 + oppD1 + oppC1 + oppB1 + oppA group (oppA, oppA2, oppA7, oppA8, oppA9, SD55_1214 [oppA]) (relation type not given)
  Adenosine/Inosine/Uridine is linked to the complex of SD55_1932 [bmpA] + SD55_1936 [nupC] + SD55_1934 [nupA] + SD55_1935 [nupB] (relation type not given)
  AI-2/D-Ribose/D-Xylose is linked to the complex of rbsA + rbsC + rbsB (relation type not given)
  Biotin is linked to the complex of ykoC/ecfT/mtsV + ecfA + ecfB (relation type not given)

## Genes
  SD55_0359: phosphate transport system permease protein [K02037]
  SD55_0360: phosphate transport system permease protein [K02038]
  SD55_0358: phosphate transport system substrate-binding protein [K02040]
  SD55_0149: phosphonate transport system ATP-binding protein [K02041; EC 7.3.2.2]
  SD55_0926: D-methionine transport system ATP-binding protein [K02071]
  SD55_0927: D-methionine transport system permease protein [K02072]
  rbsD (SD55_1460): D-ribose pyranase [K06726; EC 5.4.99.62]
  SD55_1932: nucleoside ABC transporter receptor [K07335]
  glnH1 (SD55_0597): aspartate/glutamate/glutamine transport system substrate-binding protein [K10039]
  glnH2 (SD55_0604): aspartate/glutamate/glutamine transport system substrate-binding protein [K10039]
  glnM (SD55_0605): aspartate/glutamate/glutamine transport system permease protein [K10040]
  glnP2 (SD55_0606): aspartate/glutamate/glutamine transport system permease protein [K10040]
  glnQ2 (SD55_0603): aspartate/glutamate/glutamine transport system ATP-binding protein [K10041; EC 7.4.2.1]
  SD55_1424: raffinose/stachyose/melibiose transport system substrate-binding protein [K10117]
  SD55_1423: raffinose/stachyose/melibiose transport system permease protein [K10118]
  SD55_1422: raffinose/stachyose/melibiose transport system permease protein [K10119]
  rbsB (SD55_1457): ribose transport system substrate-binding protein [K10439]
  rbsC (SD55_1458): ribose transport system permease protein [K10440]
  rbsA (SD55_1459): ribose transport system ATP-binding protein [K10441; EC 7.5.2.7]
  oppF1 (SD55_0195): oligopeptide transport system ATP-binding protein [K10823]
  SD55_0237: multidrug/hemolysin transport system ATP-binding protein [K11050]
  SD55_0238: multidrug/hemolysin transport system permease protein [K11051]
  potD (SD55_0734): spermidine/putrescine transport system substrate-binding protein [K11069]
  potC (SD55_0733): spermidine/putrescine transport system permease protein [K11070]
  potB (SD55_0732): spermidine/putrescine transport system permease protein [K11071]
  potA (SD55_0731): spermidine/putrescine transport system ATP-binding protein [K11072; EC 7.6.2.11]
  oppA (SD55_0189): oligopeptide transport system substrate-binding protein [K15580]
  oppA2 (SD55_0190): oligopeptide transport system substrate-binding protein [K15580]
  SD55_1214: oligopeptide transport system substrate-binding protein [K15580]
  oppA7 (SD55_1668): oligopeptide transport system substrate-binding protein [K15580]
  oppA8 (SD55_1947): oligopeptide transport system substrate-binding protein [K15580]
  oppA9 (SD55_1950): oligopeptide transport system substrate-binding protein [K15580]
  oppB1 (SD55_0192): oligopeptide transport system permease protein [K15581]
  oppC1 (SD55_0193): oligopeptide transport system permease protein [K15582]
  oppD1 (SD55_0194): oligopeptide transport system ATP-binding protein [K15583]
  SD55_1858: arabinogalactan oligomer / maltooligosaccharide transport system substrate-binding protein [K15770]
  SD55_1857: arabinogalactan oligomer / maltooligosaccharide transport system permease protein [K15771]
  SD55_1856: arabinogalactan oligomer / maltooligosaccharide transport system permease protein [K15772]
  ykoC (SD55_0094): energy-coupling factor transport system permease protein [K16785]
  ecfT (SD55_0315): energy-coupling factor transport system permease protein [K16785]
  mtsV (SD55_0940): energy-coupling factor transport system permease protein [K16785]
  ecfA (SD55_0313): energy-coupling factor transport system ATP-binding protein [K16786; EC 7.-.-.-]
  ecfB (SD55_0314): energy-coupling factor transport system ATP-binding protein [K16787; EC 7.-.-.-]
  SD55_0111: putative lysine transport system substrate-binding protein [K17073]
  SD55_0110: putative lysine transport system ATP-binding protein [K17076]
  glnP1 (SD55_0131): arginine/lysine/histidine transport system permease protein [K17077, K23059]
  SD55_0620: ATP-binding cassette, subfamily B, bacterial AbcA/BmrA [K18104; EC 7.6.2.2]
  SD55_1818: ATP-binding cassette, subfamily B, multidrug efflux pump [K18887]
  SD55_1817: ATP-binding cassette, subfamily B, multidrug efflux pump [K18888]
  SD55_1270: ATP-binding cassette, subfamily B, multidrug efflux pump [K18889]
  SD55_1269: ATP-binding cassette, subfamily B, multidrug efflux pump [K18890]
  SD55_0599: ATP-binding cassette, subfamily B, multidrug efflux pump [K18891]
  SD55_0600: ATP-binding cassette, subfamily B, multidrug efflux pump [K18892]
  SD55_1246: lincosamide and streptogramin A transport system ATP-binding/permease protein [K19350]
  labT (SD55_1795): ATP-binding cassette, subfamily C, bacteriocin exporter [K20344]
  glnQ1 (SD55_0132): arginine/lysine/histidine transport system ATP-binding protein [K23060; EC 7.4.2.1]
  SD55_1935: general nucleoside transport system permease protein [K23535]
  SD55_1936: general nucleoside transport system permease protein [K23536]
  SD55_1934: general nucleoside transport system ATP-binding protein [K23537]

This pathway is ABC transporters - Lactobacillus acidophilus FSI4.
KEGG pathway laf02010
Class: Environmental Information Processing > Membrane transport
